One subsystem of AGORA2 Escherichia coli DEC12D, a genome-scale metabolic model of Escherichia coli DEC12D, version 2.01: 13 reactions and 14 genes.

1. adenylsuccinate lyase, EC 4.3.2.2
   N6-(1,2-Dicarboxyethyl)-AMP ⇌ AMP + Fumarate  (cytosol)
   Genes: (WP_000423729.1 or BC90_RS17825) or (WP_000423729.1 or BC90_RS17825)

2. adenylosuccinate lyase, EC 4.3.2.2
   (S)-2-[5-Amino-1-(5-phospho-D-ribosyl)imidazole-4-carboxamido]succinate ⇌ 5-Amino-1-(5-Phospho-D-ribosyl)imidazole-4-carboxamide + Fumarate  (cytosol)
   Genes: (WP_000423729.1 or BC90_RS17825) or (BC90_RS17825 or WP_000423729.1)

3. Phosphoribosylaminoimidazolecarboxamide Formyltransferase, EC 2.1.2.3
   10-Formyltetrahydrofolate + 5-Amino-1-(5-Phospho-D-ribosyl)imidazole-4-carboxamide ⇌ 5-Formamido-1-(5-phospho-D-ribosyl)imidazole-4-carboxamide + 5,6,7,8-Tetrahydrofolate  (cytosol)
   Genes: 868194.3.4916_12.peg

4. IMP Cyclohydrolase, EC 2.1.2.3, 3.5.4.10
   Water + IMP ⇌ 5-Formamido-1-(5-phospho-D-ribosyl)imidazole-4-carboxamide  (cytosol)
   Genes: 868194.3.4916_12.peg

5. Glutamine Phosphoribosyldiphosphate Amidotransferase, EC 2.4.2.14
   L-glutamine + Water + 5-Phospho-alpha-D-ribose 1-diphosphate → L-glutamate + Diphosphate + 5-Phospho-beta-D-ribosylamine  (cytosol)
   Genes: 868194.3.3027.peg

6. phosphoribosylglycinamide synthetase, EC 6.3.4.13
   ATP + Glycine + 5-Phospho-beta-D-ribosylamine → ADP + N1-(5-Phospho-D-ribosyl)glycinamide + proton + hydrogenphosphate  (cytosol)
   Genes: 868194.3.4915.peg

7. phosphoribosylglycinamide formyltransferase, irreversible, EC 2.1.2.2
   10-Formyltetrahydrofolate + N1-(5-Phospho-D-ribosyl)glycinamide → N2-Formyl-N1-(5-phospho-D-ribosyl)glycinamide + proton + 5,6,7,8-Tetrahydrofolate  (cytosol)
   Genes: 868194.3.2395_4.peg or 868194.3.3278_3.peg

8. Phosphoribosylformylglycinamidine Synthase, EC 6.3.5.3
   ATP + N2-Formyl-N1-(5-phospho-D-ribosyl)glycinamide + L-glutamine + Water → ADP + 2-(Formamido)-N1-(5-phospho-D-ribosyl)acetamidine + L-glutamate + proton + hydrogenphosphate  (cytosol)
   Genes: 868194.3.3341_5_6.peg or 868194.3.3341_5_6.peg

9. phosphoribosylaminoimidazole synthase, EC 6.3.3.1
   ATP + 2-(Formamido)-N1-(5-phospho-D-ribosyl)acetamidine → ADP + 5-amino-1-(5-phospho-D-ribosyl)imidazole + 2 proton + hydrogenphosphate  (cytosol)
   Genes: 868194.3.3277_8.peg

10. Phosphoribosylaminoimidazole carboxylase, EC 4.1.1.21
   5-amino-1-(5-phospho-D-ribosyl)imidazole + ATP + Bicarbonate → 5-amino-1-(5-phospho-D-ribosyl)imidazole-4-carboxylate + ADP + proton + hydrogenphosphate  (cytosol)
   Genes: 868194.3.654_9.peg

11. phosphoribosylaminoimidazolesuccinocarboxamide synthase, EC 6.3.2.6
   5-amino-1-(5-phospho-D-ribosyl)imidazole-4-carboxylate + L-aspartate + ATP → (S)-2-[5-Amino-1-(5-phospho-D-ribosyl)imidazole-4-carboxamido]succinate + ADP + proton + hydrogenphosphate  (cytosol)
   Genes: 868194.3.3250_10.peg

12. GAR transformylase-T, EC 2.1.2.-
   ATP + Formate + N1-(5-Phospho-D-ribosyl)glycinamide → ADP + N2-Formyl-N1-(5-phospho-D-ribosyl)glycinamide + proton + hydrogenphosphate  (cytosol)
   Genes: WP_000173511.1 or BC90_RS14445

13. Insosine Kinase, EC 2.7.1.73
   ATP + Inosine → ADP + proton + IMP  (cytosol)
   Genes: BC90_RS22385

Genes: WP_000423729.1, BC90_RS17825, 868194.3.4916_12.peg, 868194.3.654_9.peg, 868194.3.2395_4.peg, 868194.3.3278_3.peg, WP_000173511.1, BC90_RS14445, 868194.3.3027.peg, BC90_RS22385, 868194.3.4915.peg, 868194.3.3277_8.peg, 868194.3.3250_10.peg, 868194.3.3341_5_6.peg

Subsystem: Purine synthesis